Glycerolipid metabolism in Homo sapiens (part 1 of 2)
Subsystem of ecModel (SysBioChalmers/EnzymeConstrained_humanModels), a genome-scale metabolic model of Homo sapiens. It holds 403 reactions and 77 genes.

1. (arm) (arm_HMR_0458)
   glycerol + NADP+ → pmet_HMR_0458  (mitochondria)
   Genes: AKR1B1 or AKR1A1 or ADH6 or ADH1A or ADH7 or ADH1B or ADH5 or AKR1B10 or ADH4 or ADH1C

2. (No1) (HMR_0458No1)
   1.9425e-06 prot_P15121 [extracellular] + pmet_HMR_0458 [mitochondria] → glyceraldehyde [mitochondria] + H+ [mitochondria] + NADPH [mitochondria]
   Genes: AKR1B1

3. (arm) (arm_HMR_0459)
   glyceraldehyde + H2O + NAD+ → pmet_HMR_0459  (mitochondria)
   Genes: ALDH3A2 or ALDH2 or ALDH1B1 or ALDH9A1 or ALDH7A1

4. (No1) (HMR_0459No1)
   7.9365e-05 prot_P51648 [extracellular] + pmet_HMR_0459 [mitochondria] → glycerate [mitochondria] + 2 H+ [mitochondria] + NADH [mitochondria]
   Genes: ALDH3A2

5. (No2) (HMR_0459No2)
   7.9365e-05 prot_P05091 [extracellular] + pmet_HMR_0459 [mitochondria] → glycerate [mitochondria] + 2 H+ [mitochondria] + NADH [mitochondria]
   Genes: ALDH2

6. (No3) (HMR_0459No3)
   7.9365e-05 prot_P30837 [extracellular] + pmet_HMR_0459 [mitochondria] → glycerate [mitochondria] + 2 H+ [mitochondria] + NADH [mitochondria]
   Genes: ALDH1B1

7. (No4) (HMR_0459No4)
   7.9365e-05 prot_P49189 [extracellular] + pmet_HMR_0459 [mitochondria] → glycerate [mitochondria] + 2 H+ [mitochondria] + NADH [mitochondria]
   Genes: ALDH9A1

8. (No5) (HMR_0459No5)
   7.9365e-05 prot_P49419 [extracellular] + pmet_HMR_0459 [mitochondria] → glycerate [mitochondria] + 2 H+ [mitochondria] + NADH [mitochondria]
   Genes: ALDH7A1

9. (No2) (HMR_0458No2)
   0.0098155 prot_P14550 [extracellular] + pmet_HMR_0458 [mitochondria] → glyceraldehyde [mitochondria] + H+ [mitochondria] + NADPH [mitochondria]
   Genes: AKR1A1

10. (No3) (HMR_0458No3)
   9.812e-07 prot_P28332 [extracellular] + pmet_HMR_0458 [mitochondria] → glyceraldehyde [mitochondria] + H+ [mitochondria] + NADPH [mitochondria]
   Genes: ADH6

11. (No4) (HMR_0458No4)
   9.812e-07 prot_P07327 [extracellular] + pmet_HMR_0458 [mitochondria] → glyceraldehyde [mitochondria] + H+ [mitochondria] + NADPH [mitochondria]
   Genes: ADH1A

12. (No5) (HMR_0458No5)
   9.812e-07 prot_P40394 [extracellular] + pmet_HMR_0458 [mitochondria] → glyceraldehyde [mitochondria] + H+ [mitochondria] + NADPH [mitochondria]
   Genes: ADH7

13. (No6) (HMR_0458No6)
   9.812e-07 prot_P00325 [extracellular] + pmet_HMR_0458 [mitochondria] → glyceraldehyde [mitochondria] + H+ [mitochondria] + NADPH [mitochondria]
   Genes: ADH1B

14. (No7) (HMR_0458No7)
   9.812e-07 prot_P11766 [extracellular] + pmet_HMR_0458 [mitochondria] → glyceraldehyde [mitochondria] + H+ [mitochondria] + NADPH [mitochondria]
   Genes: ADH5

15. (No8) (HMR_0458No8)
   1.1067e-06 prot_O60218 [extracellular] + pmet_HMR_0458 [mitochondria] → glyceraldehyde [mitochondria] + H+ [mitochondria] + NADPH [mitochondria]
   Genes: AKR1B10

16. (No9) (HMR_0458No9)
   9.812e-07 prot_P08319 [extracellular] + pmet_HMR_0458 [mitochondria] → glyceraldehyde [mitochondria] + H+ [mitochondria] + NADPH [mitochondria]
   Genes: ADH4

17. (No10) (HMR_0458No10)
   9.812e-07 prot_P00326 [extracellular] + pmet_HMR_0458 [mitochondria] → glyceraldehyde [mitochondria] + H+ [mitochondria] + NADPH [mitochondria]
   Genes: ADH1C

18. (arm) (arm_HMR_0486)
   lauroyl-CoA + sn-glycerol-3-phosphate → pmet_HMR_0486  (cytosol)
   Genes: GPAM or GPAT3 or GPAT4 or GPAT2

19. (No1) (HMR_0486No1)
   pmet_HMR_0486 [cytosol] + 0.0030259 prot_Q9HCL2 [extracellular] → 1-acylglycerol-3P-laur [cytosol] + CoA [cytosol]
   Genes: GPAM

20. (No2) (HMR_0486No2)
   pmet_HMR_0486 [cytosol] + 0.0030259 prot_Q53EU6 [extracellular] → 1-acylglycerol-3P-laur [cytosol] + CoA [cytosol]
   Genes: GPAT3

21. (No3) (HMR_0486No3)
   pmet_HMR_0486 [cytosol] + 0.0030259 prot_Q86UL3 [extracellular] → 1-acylglycerol-3P-laur [cytosol] + CoA [cytosol]
   Genes: GPAT4

22. (No4) (HMR_0486No4)
   pmet_HMR_0486 [cytosol] + 0.0030259 prot_Q6NUI2 [extracellular] → 1-acylglycerol-3P-laur [cytosol] + CoA [cytosol]
   Genes: GPAT2

23. (arm) (arm_HMR_0487)
   sn-glycerol-3-phosphate + tridecanoyl-CoA → pmet_HMR_0487  (cytosol)
   Genes: GPAM or GPAT3 or GPAT4 or GPAT2

24. (No1) (HMR_0487No1)
   0.0030259 prot_Q9HCL2 [extracellular] + pmet_HMR_0487 [cytosol] → 1-acylglycerol-3P-tridec [cytosol] + CoA [cytosol]
   Genes: GPAM

25. (No2) (HMR_0487No2)
   0.0030259 prot_Q53EU6 [extracellular] + pmet_HMR_0487 [cytosol] → 1-acylglycerol-3P-tridec [cytosol] + CoA [cytosol]
   Genes: GPAT3

26. (No3) (HMR_0487No3)
   0.0030259 prot_Q86UL3 [extracellular] + pmet_HMR_0487 [cytosol] → 1-acylglycerol-3P-tridec [cytosol] + CoA [cytosol]
   Genes: GPAT4

27. (No4) (HMR_0487No4)
   0.0030259 prot_Q6NUI2 [extracellular] + pmet_HMR_0487 [cytosol] → 1-acylglycerol-3P-tridec [cytosol] + CoA [cytosol]
   Genes: GPAT2

28. (arm) (arm_HMR_0488)
   myristoyl-CoA + sn-glycerol-3-phosphate → pmet_HMR_0488  (cytosol)
   Genes: GPAM or GPAT3 or GPAT4 or GPAT2

29. (No1) (HMR_0488No1)
   0.0030259 prot_Q9HCL2 [extracellular] + pmet_HMR_0488 [cytosol] → 1-acylglycerol-3P-myrist [cytosol] + CoA [cytosol]
   Genes: GPAM

30. (No2) (HMR_0488No2)
   0.0030259 prot_Q53EU6 [extracellular] + pmet_HMR_0488 [cytosol] → 1-acylglycerol-3P-myrist [cytosol] + CoA [cytosol]
   Genes: GPAT3

31. (No3) (HMR_0488No3)
   0.0030259 prot_Q86UL3 [extracellular] + pmet_HMR_0488 [cytosol] → 1-acylglycerol-3P-myrist [cytosol] + CoA [cytosol]
   Genes: GPAT4

32. (No4) (HMR_0488No4)
   0.0030259 prot_Q6NUI2 [extracellular] + pmet_HMR_0488 [cytosol] → 1-acylglycerol-3P-myrist [cytosol] + CoA [cytosol]
   Genes: GPAT2

33. (arm) (arm_HMR_0489)
   (9E)-tetradecenoyl-CoA + sn-glycerol-3-phosphate → pmet_HMR_0489  (cytosol)
   Genes: GPAM or GPAT3 or GPAT4 or GPAT2

34. (No1) (HMR_0489No1)
   0.0030259 prot_Q9HCL2 [extracellular] + pmet_HMR_0489 [cytosol] → 1-acylglycerol-3P-9-tetrade [cytosol] + CoA [cytosol]
   Genes: GPAM

35. (No2) (HMR_0489No2)
   0.0030259 prot_Q53EU6 [extracellular] + pmet_HMR_0489 [cytosol] → 1-acylglycerol-3P-9-tetrade [cytosol] + CoA [cytosol]
   Genes: GPAT3

36. (No3) (HMR_0489No3)
   0.0030259 prot_Q86UL3 [extracellular] + pmet_HMR_0489 [cytosol] → 1-acylglycerol-3P-9-tetrade [cytosol] + CoA [cytosol]
   Genes: GPAT4

37. (No4) (HMR_0489No4)
   0.0030259 prot_Q6NUI2 [extracellular] + pmet_HMR_0489 [cytosol] → 1-acylglycerol-3P-9-tetrade [cytosol] + CoA [cytosol]
   Genes: GPAT2

38. (arm) (arm_HMR_0490)
   (7Z)-tetradecenoyl-CoA + 2 H+ + sn-glycerol-3-phosphate → pmet_HMR_0490  (cytosol)
   Genes: GPAM or GPAT3 or GPAT4 or GPAT2

39. (No1) (HMR_0490No1)
   0.0030259 prot_Q9HCL2 [extracellular] + pmet_HMR_0490 [cytosol] → 1-acylglycerol-3P-7-tetrade [cytosol] + CoA [cytosol]
   Genes: GPAM

40. (No2) (HMR_0490No2)
   0.0030259 prot_Q53EU6 [extracellular] + pmet_HMR_0490 [cytosol] → 1-acylglycerol-3P-7-tetrade [cytosol] + CoA [cytosol]
   Genes: GPAT3

41. (No3) (HMR_0490No3)
   0.0030259 prot_Q86UL3 [extracellular] + pmet_HMR_0490 [cytosol] → 1-acylglycerol-3P-7-tetrade [cytosol] + CoA [cytosol]
   Genes: GPAT4

42. (No4) (HMR_0490No4)
   0.0030259 prot_Q6NUI2 [extracellular] + pmet_HMR_0490 [cytosol] → 1-acylglycerol-3P-7-tetrade [cytosol] + CoA [cytosol]
   Genes: GPAT2

43. (arm) (arm_HMR_0491)
   5-tetradecenoyl-CoA + sn-glycerol-3-phosphate → pmet_HMR_0491  (cytosol)
   Genes: GPAM or GPAT3 or GPAT4 or GPAT2

44. (No1) (HMR_0491No1)
   0.0030259 prot_Q9HCL2 [extracellular] + pmet_HMR_0491 [cytosol] → 1-acylglycerol-3P-5-tetrade [cytosol] + CoA [cytosol]
   Genes: GPAM

45. (No2) (HMR_0491No2)
   0.0030259 prot_Q53EU6 [extracellular] + pmet_HMR_0491 [cytosol] → 1-acylglycerol-3P-5-tetrade [cytosol] + CoA [cytosol]
   Genes: GPAT3

46. (No3) (HMR_0491No3)
   0.0030259 prot_Q86UL3 [extracellular] + pmet_HMR_0491 [cytosol] → 1-acylglycerol-3P-5-tetrade [cytosol] + CoA [cytosol]
   Genes: GPAT4

47. (No4) (HMR_0491No4)
   0.0030259 prot_Q6NUI2 [extracellular] + pmet_HMR_0491 [cytosol] → 1-acylglycerol-3P-5-tetrade [cytosol] + CoA [cytosol]
   Genes: GPAT2

48. (arm) (arm_HMR_0492)
   pentadecanoyl-CoA + sn-glycerol-3-phosphate → pmet_HMR_0492  (cytosol)
   Genes: GPAM or GPAT3 or GPAT4 or GPAT2

49. (No1) (HMR_0492No1)
   0.0030259 prot_Q9HCL2 [extracellular] + pmet_HMR_0492 [cytosol] → 1-acylglycerol-3P-pentade [cytosol] + CoA [cytosol]
   Genes: GPAM

50. (No2) (HMR_0492No2)
   0.0030259 prot_Q53EU6 [extracellular] + pmet_HMR_0492 [cytosol] → 1-acylglycerol-3P-pentade [cytosol] + CoA [cytosol]
   Genes: GPAT3

51. (No3) (HMR_0492No3)
   0.0030259 prot_Q86UL3 [extracellular] + pmet_HMR_0492 [cytosol] → 1-acylglycerol-3P-pentade [cytosol] + CoA [cytosol]
   Genes: GPAT4

52. (No4) (HMR_0492No4)
   0.0030259 prot_Q6NUI2 [extracellular] + pmet_HMR_0492 [cytosol] → 1-acylglycerol-3P-pentade [cytosol] + CoA [cytosol]
   Genes: GPAT2

53. (arm) (arm_HMR_0493)
   palmitoyl-CoA + sn-glycerol-3-phosphate → pmet_HMR_0493  (cytosol)
   Genes: GPAM or GPAT3 or GPAT4 or GPAT2

54. (No1) (HMR_0493No1)
   0.0030259 prot_Q9HCL2 [extracellular] + pmet_HMR_0493 [cytosol] → 1-acylglycerol-3P-palm [cytosol] + CoA [cytosol]
   Genes: GPAM

55. (No2) (HMR_0493No2)
   0.0030259 prot_Q53EU6 [extracellular] + pmet_HMR_0493 [cytosol] → 1-acylglycerol-3P-palm [cytosol] + CoA [cytosol]
   Genes: GPAT3

56. (No3) (HMR_0493No3)
   0.0030259 prot_Q86UL3 [extracellular] + pmet_HMR_0493 [cytosol] → 1-acylglycerol-3P-palm [cytosol] + CoA [cytosol]
   Genes: GPAT4

57. (No4) (HMR_0493No4)
   0.0030259 prot_Q6NUI2 [extracellular] + pmet_HMR_0493 [cytosol] → 1-acylglycerol-3P-palm [cytosol] + CoA [cytosol]
   Genes: GPAT2

58. (arm) (arm_HMR_0494)
   palmitoleoyl-CoA + sn-glycerol-3-phosphate → pmet_HMR_0494  (cytosol)
   Genes: GPAM or GPAT3 or GPAT4 or GPAT2

59. (No1) (HMR_0494No1)
   0.0030259 prot_Q9HCL2 [extracellular] + pmet_HMR_0494 [cytosol] → 1-acylglycerol-3P-palmn [cytosol] + CoA [cytosol]
   Genes: GPAM

60. (No2) (HMR_0494No2)
   0.0030259 prot_Q53EU6 [extracellular] + pmet_HMR_0494 [cytosol] → 1-acylglycerol-3P-palmn [cytosol] + CoA [cytosol]
   Genes: GPAT3

61. (No3) (HMR_0494No3)
   0.0030259 prot_Q86UL3 [extracellular] + pmet_HMR_0494 [cytosol] → 1-acylglycerol-3P-palmn [cytosol] + CoA [cytosol]
   Genes: GPAT4

62. (No4) (HMR_0494No4)
   0.0030259 prot_Q6NUI2 [extracellular] + pmet_HMR_0494 [cytosol] → 1-acylglycerol-3P-palmn [cytosol] + CoA [cytosol]
   Genes: GPAT2

63. (arm) (arm_HMR_0495)
   7-hexadecenoyl-CoA + sn-glycerol-3-phosphate → pmet_HMR_0495  (cytosol)
   Genes: GPAM or GPAT3 or GPAT4 or GPAT2

64. (No1) (HMR_0495No1)
   0.0030259 prot_Q9HCL2 [extracellular] + pmet_HMR_0495 [cytosol] → 1-acylglycerol-3P-7-hexade [cytosol] + CoA [cytosol]
   Genes: GPAM

65. (No2) (HMR_0495No2)
   0.0030259 prot_Q53EU6 [extracellular] + pmet_HMR_0495 [cytosol] → 1-acylglycerol-3P-7-hexade [cytosol] + CoA [cytosol]
   Genes: GPAT3

66. (No3) (HMR_0495No3)
   0.0030259 prot_Q86UL3 [extracellular] + pmet_HMR_0495 [cytosol] → 1-acylglycerol-3P-7-hexade [cytosol] + CoA [cytosol]
   Genes: GPAT4

67. (No4) (HMR_0495No4)
   0.0030259 prot_Q6NUI2 [extracellular] + pmet_HMR_0495 [cytosol] → 1-acylglycerol-3P-7-hexade [cytosol] + CoA [cytosol]
   Genes: GPAT2

68. (arm) (arm_HMR_0496)
   heptadecanoyl-CoA + sn-glycerol-3-phosphate → pmet_HMR_0496  (cytosol)
   Genes: GPAM or GPAT3 or GPAT4 or GPAT2

69. (No1) (HMR_0496No1)
   0.0030259 prot_Q9HCL2 [extracellular] + pmet_HMR_0496 [cytosol] → 1-acylglycerol-3P-heptade [cytosol] + CoA [cytosol]
   Genes: GPAM

70. (No2) (HMR_0496No2)
   0.0030259 prot_Q53EU6 [extracellular] + pmet_HMR_0496 [cytosol] → 1-acylglycerol-3P-heptade [cytosol] + CoA [cytosol]
   Genes: GPAT3

71. (No3) (HMR_0496No3)
   0.0030259 prot_Q86UL3 [extracellular] + pmet_HMR_0496 [cytosol] → 1-acylglycerol-3P-heptade [cytosol] + CoA [cytosol]
   Genes: GPAT4

72. (No4) (HMR_0496No4)
   0.0030259 prot_Q6NUI2 [extracellular] + pmet_HMR_0496 [cytosol] → 1-acylglycerol-3P-heptade [cytosol] + CoA [cytosol]
   Genes: GPAT2

73. (arm) (arm_HMR_0497)
   (10Z)-heptadecenoyl-CoA + sn-glycerol-3-phosphate → pmet_HMR_0497  (cytosol)
   Genes: GPAM or GPAT3 or GPAT4 or GPAT2

74. (No1) (HMR_0497No1)
   0.0030259 prot_Q9HCL2 [extracellular] + pmet_HMR_0497 [cytosol] → 1-acylglycerol-3P-10-heptade [cytosol] + CoA [cytosol]
   Genes: GPAM

75. (No2) (HMR_0497No2)
   0.0030259 prot_Q53EU6 [extracellular] + pmet_HMR_0497 [cytosol] → 1-acylglycerol-3P-10-heptade [cytosol] + CoA [cytosol]
   Genes: GPAT3

76. (No3) (HMR_0497No3)
   0.0030259 prot_Q86UL3 [extracellular] + pmet_HMR_0497 [cytosol] → 1-acylglycerol-3P-10-heptade [cytosol] + CoA [cytosol]
   Genes: GPAT4

77. (No4) (HMR_0497No4)
   0.0030259 prot_Q6NUI2 [extracellular] + pmet_HMR_0497 [cytosol] → 1-acylglycerol-3P-10-heptade [cytosol] + CoA [cytosol]
   Genes: GPAT2

78. (arm) (arm_HMR_0498)
   9-heptadecenoyl-CoA + sn-glycerol-3-phosphate → pmet_HMR_0498  (cytosol)
   Genes: GPAM or GPAT3 or GPAT4 or GPAT2

79. (No1) (HMR_0498No1)
   0.0030259 prot_Q9HCL2 [extracellular] + pmet_HMR_0498 [cytosol] → 1-acylglycerol-3P-9-heptade [cytosol] + CoA [cytosol]
   Genes: GPAM

80. (No2) (HMR_0498No2)
   0.0030259 prot_Q53EU6 [extracellular] + pmet_HMR_0498 [cytosol] → 1-acylglycerol-3P-9-heptade [cytosol] + CoA [cytosol]
   Genes: GPAT3

81. (No3) (HMR_0498No3)
   0.0030259 prot_Q86UL3 [extracellular] + pmet_HMR_0498 [cytosol] → 1-acylglycerol-3P-9-heptade [cytosol] + CoA [cytosol]
   Genes: GPAT4

82. (No4) (HMR_0498No4)
   0.0030259 prot_Q6NUI2 [extracellular] + pmet_HMR_0498 [cytosol] → 1-acylglycerol-3P-9-heptade [cytosol] + CoA [cytosol]
   Genes: GPAT2

83. (arm) (arm_HMR_0499)
   sn-glycerol-3-phosphate + stearoyl-CoA → pmet_HMR_0499  (cytosol)
   Genes: GPAM or GPAT3 or GPAT4 or GPAT2

84. (No1) (HMR_0499No1)
   0.0030259 prot_Q9HCL2 [extracellular] + pmet_HMR_0499 [cytosol] → 1-acylglycerol-3P-stea [cytosol] + CoA [cytosol]
   Genes: GPAM

85. (No2) (HMR_0499No2)
   0.0030259 prot_Q53EU6 [extracellular] + pmet_HMR_0499 [cytosol] → 1-acylglycerol-3P-stea [cytosol] + CoA [cytosol]
   Genes: GPAT3

86. (No3) (HMR_0499No3)
   0.0030259 prot_Q86UL3 [extracellular] + pmet_HMR_0499 [cytosol] → 1-acylglycerol-3P-stea [cytosol] + CoA [cytosol]
   Genes: GPAT4

87. (No4) (HMR_0499No4)
   0.0030259 prot_Q6NUI2 [extracellular] + pmet_HMR_0499 [cytosol] → 1-acylglycerol-3P-stea [cytosol] + CoA [cytosol]
   Genes: GPAT2

88. (arm) (arm_HMR_0500)
   (13Z)-octadecenoyl-CoA + sn-glycerol-3-phosphate → pmet_HMR_0500  (cytosol)
   Genes: GPAM or GPAT3 or GPAT4 or GPAT2

89. (No1) (HMR_0500No1)
   0.0030259 prot_Q9HCL2 [extracellular] + pmet_HMR_0500 [cytosol] → 1-acylglycerol-3P-13-octade [cytosol] + CoA [cytosol]
   Genes: GPAM

90. (No2) (HMR_0500No2)
   0.0030259 prot_Q53EU6 [extracellular] + pmet_HMR_0500 [cytosol] → 1-acylglycerol-3P-13-octade [cytosol] + CoA [cytosol]
   Genes: GPAT3

91. (No3) (HMR_0500No3)
   0.0030259 prot_Q86UL3 [extracellular] + pmet_HMR_0500 [cytosol] → 1-acylglycerol-3P-13-octade [cytosol] + CoA [cytosol]
   Genes: GPAT4

92. (No4) (HMR_0500No4)
   0.0030259 prot_Q6NUI2 [extracellular] + pmet_HMR_0500 [cytosol] → 1-acylglycerol-3P-13-octade [cytosol] + CoA [cytosol]
   Genes: GPAT2

93. (arm) (arm_HMR_0501)
   cis-vaccenoyl-CoA + sn-glycerol-3-phosphate → pmet_HMR_0501  (cytosol)
   Genes: GPAM or GPAT3 or GPAT4 or GPAT2

94. (No1) (HMR_0501No1)
   0.0030259 prot_Q9HCL2 [extracellular] + pmet_HMR_0501 [cytosol] → 1-acylglycerol-3P-cis-vac [cytosol] + CoA [cytosol]
   Genes: GPAM

95. (No2) (HMR_0501No2)
   0.0030259 prot_Q53EU6 [extracellular] + pmet_HMR_0501 [cytosol] → 1-acylglycerol-3P-cis-vac [cytosol] + CoA [cytosol]
   Genes: GPAT3

96. (No3) (HMR_0501No3)
   0.0030259 prot_Q86UL3 [extracellular] + pmet_HMR_0501 [cytosol] → 1-acylglycerol-3P-cis-vac [cytosol] + CoA [cytosol]
   Genes: GPAT4

97. (No4) (HMR_0501No4)
   0.0030259 prot_Q6NUI2 [extracellular] + pmet_HMR_0501 [cytosol] → 1-acylglycerol-3P-cis-vac [cytosol] + CoA [cytosol]
   Genes: GPAT2

98. (arm) (arm_HMR_0502)
   oleoyl-CoA + sn-glycerol-3-phosphate → pmet_HMR_0502  (cytosol)
   Genes: GPAM or GPAT3 or GPAT4 or GPAT2

99. (No1) (HMR_0502No1)
   0.0030259 prot_Q9HCL2 [extracellular] + pmet_HMR_0502 [cytosol] → 1-acylglycerol-3P-ol [cytosol] + CoA [cytosol]
   Genes: GPAM

100. (No2) (HMR_0502No2)
   0.0030259 prot_Q53EU6 [extracellular] + pmet_HMR_0502 [cytosol] → 1-acylglycerol-3P-ol [cytosol] + CoA [cytosol]
   Genes: GPAT3

101. (No3) (HMR_0502No3)
   0.0030259 prot_Q86UL3 [extracellular] + pmet_HMR_0502 [cytosol] → 1-acylglycerol-3P-ol [cytosol] + CoA [cytosol]
   Genes: GPAT4

102. (No4) (HMR_0502No4)
   0.0030259 prot_Q6NUI2 [extracellular] + pmet_HMR_0502 [cytosol] → 1-acylglycerol-3P-ol [cytosol] + CoA [cytosol]
   Genes: GPAT2

103. (arm) (arm_HMR_0503)
   (9E)-octadecenoyl-CoA + sn-glycerol-3-phosphate → pmet_HMR_0503  (cytosol)
   Genes: GPAM or GPAT3 or GPAT4 or GPAT2

104. (No1) (HMR_0503No1)
   0.0030259 prot_Q9HCL2 [extracellular] + pmet_HMR_0503 [cytosol] → 1-acylglycerol-3P-9-octade [cytosol] + CoA [cytosol]
   Genes: GPAM

105. (No2) (HMR_0503No2)
   0.0030259 prot_Q53EU6 [extracellular] + pmet_HMR_0503 [cytosol] → 1-acylglycerol-3P-9-octade [cytosol] + CoA [cytosol]
   Genes: GPAT3

106. (No3) (HMR_0503No3)
   0.0030259 prot_Q86UL3 [extracellular] + pmet_HMR_0503 [cytosol] → 1-acylglycerol-3P-9-octade [cytosol] + CoA [cytosol]
   Genes: GPAT4

107. (No4) (HMR_0503No4)
   0.0030259 prot_Q6NUI2 [extracellular] + pmet_HMR_0503 [cytosol] → 1-acylglycerol-3P-9-octade [cytosol] + CoA [cytosol]
   Genes: GPAT2

108. (arm) (arm_HMR_0504)
   (7Z)-octadecenoyl-CoA + sn-glycerol-3-phosphate → pmet_HMR_0504  (cytosol)
   Genes: GPAM or GPAT3 or GPAT4 or GPAT2

109. (No1) (HMR_0504No1)
   0.0030259 prot_Q9HCL2 [extracellular] + pmet_HMR_0504 [cytosol] → 1-acylglycerol-3P-7-octade [cytosol] + CoA [cytosol]
   Genes: GPAM

110. (No2) (HMR_0504No2)
   0.0030259 prot_Q53EU6 [extracellular] + pmet_HMR_0504 [cytosol] → 1-acylglycerol-3P-7-octade [cytosol] + CoA [cytosol]
   Genes: GPAT3

111. (No3) (HMR_0504No3)
   0.0030259 prot_Q86UL3 [extracellular] + pmet_HMR_0504 [cytosol] → 1-acylglycerol-3P-7-octade [cytosol] + CoA [cytosol]
   Genes: GPAT4

112. (No4) (HMR_0504No4)
   0.0030259 prot_Q6NUI2 [extracellular] + pmet_HMR_0504 [cytosol] → 1-acylglycerol-3P-7-octade [cytosol] + CoA [cytosol]
   Genes: GPAT2

113. (arm) (arm_HMR_0505)
   (6Z,9Z)-octadecadienoyl-CoA + sn-glycerol-3-phosphate → pmet_HMR_0505  (cytosol)
   Genes: GPAM or GPAT3 or GPAT4 or GPAT2

114. (No1) (HMR_0505No1)
   0.0030259 prot_Q9HCL2 [extracellular] + pmet_HMR_0505 [cytosol] → 1-acylglycerol-3P-6,9-octa [cytosol] + CoA [cytosol]
   Genes: GPAM

115. (No2) (HMR_0505No2)
   0.0030259 prot_Q53EU6 [extracellular] + pmet_HMR_0505 [cytosol] → 1-acylglycerol-3P-6,9-octa [cytosol] + CoA [cytosol]
   Genes: GPAT3

116. (No3) (HMR_0505No3)
   0.0030259 prot_Q86UL3 [extracellular] + pmet_HMR_0505 [cytosol] → 1-acylglycerol-3P-6,9-octa [cytosol] + CoA [cytosol]
   Genes: GPAT4

117. (No4) (HMR_0505No4)
   0.0030259 prot_Q6NUI2 [extracellular] + pmet_HMR_0505 [cytosol] → 1-acylglycerol-3P-6,9-octa [cytosol] + CoA [cytosol]
   Genes: GPAT2

118. (arm) (arm_HMR_0506)
   nonadecanoyl-CoA + sn-glycerol-3-phosphate → pmet_HMR_0506  (cytosol)
   Genes: GPAM or GPAT3 or GPAT4 or GPAT2

119. (No1) (HMR_0506No1)
   0.0030259 prot_Q9HCL2 [extracellular] + pmet_HMR_0506 [cytosol] → 1-acylglycerol-3P-nanode [cytosol] + CoA [cytosol]
   Genes: GPAM

120. (No2) (HMR_0506No2)
   0.0030259 prot_Q53EU6 [extracellular] + pmet_HMR_0506 [cytosol] → 1-acylglycerol-3P-nanode [cytosol] + CoA [cytosol]
   Genes: GPAT3

121. (No3) (HMR_0506No3)
   0.0030259 prot_Q86UL3 [extracellular] + pmet_HMR_0506 [cytosol] → 1-acylglycerol-3P-nanode [cytosol] + CoA [cytosol]
   Genes: GPAT4

122. (No4) (HMR_0506No4)
   0.0030259 prot_Q6NUI2 [extracellular] + pmet_HMR_0506 [cytosol] → 1-acylglycerol-3P-nanode [cytosol] + CoA [cytosol]
   Genes: GPAT2

123. (arm) (arm_HMR_0507)
   eicosanoyl-CoA + sn-glycerol-3-phosphate → pmet_HMR_0507  (cytosol)
   Genes: GPAM or GPAT3 or GPAT4 or GPAT2

124. (No1) (HMR_0507No1)
   0.0030259 prot_Q9HCL2 [extracellular] + pmet_HMR_0507 [cytosol] → 1-acylglycerol-3P-eico [cytosol] + CoA [cytosol]
   Genes: GPAM

125. (No2) (HMR_0507No2)
   0.0030259 prot_Q53EU6 [extracellular] + pmet_HMR_0507 [cytosol] → 1-acylglycerol-3P-eico [cytosol] + CoA [cytosol]
   Genes: GPAT3

126. (No3) (HMR_0507No3)
   0.0030259 prot_Q86UL3 [extracellular] + pmet_HMR_0507 [cytosol] → 1-acylglycerol-3P-eico [cytosol] + CoA [cytosol]
   Genes: GPAT4

127. (No4) (HMR_0507No4)
   0.0030259 prot_Q6NUI2 [extracellular] + pmet_HMR_0507 [cytosol] → 1-acylglycerol-3P-eico [cytosol] + CoA [cytosol]
   Genes: GPAT2

128. (arm) (arm_HMR_0508)
   (13Z)-eicosenoyl-CoA + sn-glycerol-3-phosphate → pmet_HMR_0508  (cytosol)
   Genes: GPAM or GPAT3 or GPAT4 or GPAT2

129. (No1) (HMR_0508No1)
   0.0030259 prot_Q9HCL2 [extracellular] + pmet_HMR_0508 [cytosol] → 1-acylglycerol-3P-13-eicose [cytosol] + CoA [cytosol]
   Genes: GPAM

130. (No2) (HMR_0508No2)
   0.0030259 prot_Q53EU6 [extracellular] + pmet_HMR_0508 [cytosol] → 1-acylglycerol-3P-13-eicose [cytosol] + CoA [cytosol]
   Genes: GPAT3

131. (No3) (HMR_0508No3)
   0.0030259 prot_Q86UL3 [extracellular] + pmet_HMR_0508 [cytosol] → 1-acylglycerol-3P-13-eicose [cytosol] + CoA [cytosol]
   Genes: GPAT4

132. (No4) (HMR_0508No4)
   0.0030259 prot_Q6NUI2 [extracellular] + pmet_HMR_0508 [cytosol] → 1-acylglycerol-3P-13-eicose [cytosol] + CoA [cytosol]
   Genes: GPAT2

133. (arm) (arm_HMR_0509)
   (11Z)-eicosenoyl-CoA + sn-glycerol-3-phosphate → pmet_HMR_0509  (cytosol)
   Genes: GPAM or GPAT3 or GPAT4 or GPAT2

134. (No1) (HMR_0509No1)
   0.0030259 prot_Q9HCL2 [extracellular] + pmet_HMR_0509 [cytosol] → 1-acylglycerol-3P-11-eico [cytosol] + CoA [cytosol]
   Genes: GPAM

135. (No2) (HMR_0509No2)
   0.0030259 prot_Q53EU6 [extracellular] + pmet_HMR_0509 [cytosol] → 1-acylglycerol-3P-11-eico [cytosol] + CoA [cytosol]
   Genes: GPAT3

136. (No3) (HMR_0509No3)
   0.0030259 prot_Q86UL3 [extracellular] + pmet_HMR_0509 [cytosol] → 1-acylglycerol-3P-11-eico [cytosol] + CoA [cytosol]
   Genes: GPAT4

137. (No4) (HMR_0509No4)
   0.0030259 prot_Q6NUI2 [extracellular] + pmet_HMR_0509 [cytosol] → 1-acylglycerol-3P-11-eico [cytosol] + CoA [cytosol]
   Genes: GPAT2

138. (arm) (arm_HMR_0510)
   9-eicosenoyl-CoA + sn-glycerol-3-phosphate → pmet_HMR_0510  (cytosol)
   Genes: GPAM or GPAT3 or GPAT4 or GPAT2

139. (No1) (HMR_0510No1)
   0.0030259 prot_Q9HCL2 [extracellular] + pmet_HMR_0510 [cytosol] → 1-acylglycerol-3P-9-eicose [cytosol] + CoA [cytosol]
   Genes: GPAM

140. (No2) (HMR_0510No2)
   0.0030259 prot_Q53EU6 [extracellular] + pmet_HMR_0510 [cytosol] → 1-acylglycerol-3P-9-eicose [cytosol] + CoA [cytosol]
   Genes: GPAT3

141. (No3) (HMR_0510No3)
   0.0030259 prot_Q86UL3 [extracellular] + pmet_HMR_0510 [cytosol] → 1-acylglycerol-3P-9-eicose [cytosol] + CoA [cytosol]
   Genes: GPAT4

142. (No4) (HMR_0510No4)
   0.0030259 prot_Q6NUI2 [extracellular] + pmet_HMR_0510 [cytosol] → 1-acylglycerol-3P-9-eicose [cytosol] + CoA [cytosol]
   Genes: GPAT2

143. (arm) (arm_HMR_0511)
   (8Z,11Z)-eicosadienoyl-CoA + sn-glycerol-3-phosphate → pmet_HMR_0511  (cytosol)
   Genes: GPAM or GPAT3 or GPAT4 or GPAT2

144. (No1) (HMR_0511No1)
   0.0030259 prot_Q9HCL2 [extracellular] + pmet_HMR_0511 [cytosol] → 1-acylglycerol-3P-8,11-eico [cytosol] + CoA [cytosol]
   Genes: GPAM

145. (No2) (HMR_0511No2)
   0.0030259 prot_Q53EU6 [extracellular] + pmet_HMR_0511 [cytosol] → 1-acylglycerol-3P-8,11-eico [cytosol] + CoA [cytosol]
   Genes: GPAT3

146. (No3) (HMR_0511No3)
   0.0030259 prot_Q86UL3 [extracellular] + pmet_HMR_0511 [cytosol] → 1-acylglycerol-3P-8,11-eico [cytosol] + CoA [cytosol]
   Genes: GPAT4

147. (No4) (HMR_0511No4)
   0.0030259 prot_Q6NUI2 [extracellular] + pmet_HMR_0511 [cytosol] → 1-acylglycerol-3P-8,11-eico [cytosol] + CoA [cytosol]
   Genes: GPAT2

148. (arm) (arm_HMR_0512)
   (5Z,8Z,11Z)-eicosatrienoyl-CoA + sn-glycerol-3-phosphate → pmet_HMR_0512  (cytosol)
   Genes: GPAM or GPAT3 or GPAT4 or GPAT2

149. (No1) (HMR_0512No1)
   0.0030259 prot_Q9HCL2 [extracellular] + pmet_HMR_0512 [cytosol] → 1-acylglycerol-3P-5,8,11-eico [cytosol] + CoA [cytosol]
   Genes: GPAM

150. (No2) (HMR_0512No2)
   0.0030259 prot_Q53EU6 [extracellular] + pmet_HMR_0512 [cytosol] → 1-acylglycerol-3P-5,8,11-eico [cytosol] + CoA [cytosol]
   Genes: GPAT3

151. (No3) (HMR_0512No3)
   0.0030259 prot_Q86UL3 [extracellular] + pmet_HMR_0512 [cytosol] → 1-acylglycerol-3P-5,8,11-eico [cytosol] + CoA [cytosol]
   Genes: GPAT4

152. (No4) (HMR_0512No4)
   0.0030259 prot_Q6NUI2 [extracellular] + pmet_HMR_0512 [cytosol] → 1-acylglycerol-3P-5,8,11-eico [cytosol] + CoA [cytosol]
   Genes: GPAT2

153. (arm) (arm_HMR_0513)
   heneicosanoyl-CoA + sn-glycerol-3-phosphate → pmet_HMR_0513  (cytosol)
   Genes: GPAM or GPAT3 or GPAT4 or GPAT2

154. (No1) (HMR_0513No1)
   0.0030259 prot_Q9HCL2 [extracellular] + pmet_HMR_0513 [cytosol] → 1-acylglycerol-3P-heneico [cytosol] + CoA [cytosol]
   Genes: GPAM

155. (No2) (HMR_0513No2)
   0.0030259 prot_Q53EU6 [extracellular] + pmet_HMR_0513 [cytosol] → 1-acylglycerol-3P-heneico [cytosol] + CoA [cytosol]
   Genes: GPAT3

156. (No3) (HMR_0513No3)
   0.0030259 prot_Q86UL3 [extracellular] + pmet_HMR_0513 [cytosol] → 1-acylglycerol-3P-heneico [cytosol] + CoA [cytosol]
   Genes: GPAT4

157. (No4) (HMR_0513No4)
   0.0030259 prot_Q6NUI2 [extracellular] + pmet_HMR_0513 [cytosol] → 1-acylglycerol-3P-heneico [cytosol] + CoA [cytosol]
   Genes: GPAT2

158. (arm) (arm_HMR_0514)
   docosanoyl-CoA + sn-glycerol-3-phosphate → pmet_HMR_0514  (cytosol)
   Genes: GPAM or GPAT3 or GPAT4 or GPAT2

159. (No1) (HMR_0514No1)
   0.0030259 prot_Q9HCL2 [extracellular] + pmet_HMR_0514 [cytosol] → 1-acylglycerol-3P-docosa [cytosol] + CoA [cytosol]
   Genes: GPAM

160. (No2) (HMR_0514No2)
   0.0030259 prot_Q53EU6 [extracellular] + pmet_HMR_0514 [cytosol] → 1-acylglycerol-3P-docosa [cytosol] + CoA [cytosol]
   Genes: GPAT3

161. (No3) (HMR_0514No3)
   0.0030259 prot_Q86UL3 [extracellular] + pmet_HMR_0514 [cytosol] → 1-acylglycerol-3P-docosa [cytosol] + CoA [cytosol]
   Genes: GPAT4

162. (No4) (HMR_0514No4)
   0.0030259 prot_Q6NUI2 [extracellular] + pmet_HMR_0514 [cytosol] → 1-acylglycerol-3P-docosa [cytosol] + CoA [cytosol]
   Genes: GPAT2

163. (arm) (arm_HMR_0515)
   (13Z)-docosenoyl-CoA + sn-glycerol-3-phosphate → pmet_HMR_0515  (cytosol)
   Genes: GPAM or GPAT3 or GPAT4 or GPAT2

164. (No1) (HMR_0515No1)
   0.0030259 prot_Q9HCL2 [extracellular] + pmet_HMR_0515 [cytosol] → 1-acylglycerol-3P-13-docose [cytosol] + CoA [cytosol]
   Genes: GPAM

165. (No2) (HMR_0515No2)
   0.0030259 prot_Q53EU6 [extracellular] + pmet_HMR_0515 [cytosol] → 1-acylglycerol-3P-13-docose [cytosol] + CoA [cytosol]
   Genes: GPAT3

166. (No3) (HMR_0515No3)
   0.0030259 prot_Q86UL3 [extracellular] + pmet_HMR_0515 [cytosol] → 1-acylglycerol-3P-13-docose [cytosol] + CoA [cytosol]
   Genes: GPAT4

167. (No4) (HMR_0515No4)
   0.0030259 prot_Q6NUI2 [extracellular] + pmet_HMR_0515 [cytosol] → 1-acylglycerol-3P-13-docose [cytosol] + CoA [cytosol]
   Genes: GPAT2

168. (arm) (arm_HMR_0516)
   (11Z)-docosenoyl-CoA + sn-glycerol-3-phosphate → pmet_HMR_0516  (cytosol)
   Genes: GPAM or GPAT3 or GPAT4 or GPAT2

169. (No1) (HMR_0516No1)
   0.0030259 prot_Q9HCL2 [extracellular] + pmet_HMR_0516 [cytosol] → 1-acylglycerol-3P-11-docose [cytosol] + CoA [cytosol]
   Genes: GPAM

170. (No2) (HMR_0516No2)
   0.0030259 prot_Q53EU6 [extracellular] + pmet_HMR_0516 [cytosol] → 1-acylglycerol-3P-11-docose [cytosol] + CoA [cytosol]
   Genes: GPAT3

171. (No3) (HMR_0516No3)
   0.0030259 prot_Q86UL3 [extracellular] + pmet_HMR_0516 [cytosol] → 1-acylglycerol-3P-11-docose [cytosol] + CoA [cytosol]
   Genes: GPAT4

172. (No4) (HMR_0516No4)
   0.0030259 prot_Q6NUI2 [extracellular] + pmet_HMR_0516 [cytosol] → 1-acylglycerol-3P-11-docose [cytosol] + CoA [cytosol]
   Genes: GPAT2

173. (arm) (arm_HMR_0517)
   sn-glycerol-3-phosphate + tricosanoyl-CoA → pmet_HMR_0517  (cytosol)
   Genes: GPAM or GPAT3 or GPAT4 or GPAT2

174. (No1) (HMR_0517No1)
   0.0030259 prot_Q9HCL2 [extracellular] + pmet_HMR_0517 [cytosol] → 1-acylglycerol-3P-trico [cytosol] + CoA [cytosol]
   Genes: GPAM

175. (No2) (HMR_0517No2)
   0.0030259 prot_Q53EU6 [extracellular] + pmet_HMR_0517 [cytosol] → 1-acylglycerol-3P-trico [cytosol] + CoA [cytosol]
   Genes: GPAT3

176. (No3) (HMR_0517No3)
   0.0030259 prot_Q86UL3 [extracellular] + pmet_HMR_0517 [cytosol] → 1-acylglycerol-3P-trico [cytosol] + CoA [cytosol]
   Genes: GPAT4

177. (No4) (HMR_0517No4)
   0.0030259 prot_Q6NUI2 [extracellular] + pmet_HMR_0517 [cytosol] → 1-acylglycerol-3P-trico [cytosol] + CoA [cytosol]
   Genes: GPAT2

178. (arm) (arm_HMR_0518)
   sn-glycerol-3-phosphate + tetracosanoyl-CoA → pmet_HMR_0518  (cytosol)
   Genes: GPAM or GPAT3 or GPAT4 or GPAT2

179. (No1) (HMR_0518No1)
   0.0030259 prot_Q9HCL2 [extracellular] + pmet_HMR_0518 [cytosol] → 1-acylglycerol-3P-tetraco [cytosol] + CoA [cytosol]
   Genes: GPAM

180. (No2) (HMR_0518No2)
   0.0030259 prot_Q53EU6 [extracellular] + pmet_HMR_0518 [cytosol] → 1-acylglycerol-3P-tetraco [cytosol] + CoA [cytosol]
   Genes: GPAT3

181. (No3) (HMR_0518No3)
   0.0030259 prot_Q86UL3 [extracellular] + pmet_HMR_0518 [cytosol] → 1-acylglycerol-3P-tetraco [cytosol] + CoA [cytosol]
   Genes: GPAT4

182. (No4) (HMR_0518No4)
   0.0030259 prot_Q6NUI2 [extracellular] + pmet_HMR_0518 [cytosol] → 1-acylglycerol-3P-tetraco [cytosol] + CoA [cytosol]
   Genes: GPAT2

183. (arm) (arm_HMR_0519)
   (15Z)-tetracosenoyl-CoA + sn-glycerol-3-phosphate → pmet_HMR_0519  (cytosol)
   Genes: GPAM or GPAT3 or GPAT4 or GPAT2

184. (No1) (HMR_0519No1)
   0.0030259 prot_Q9HCL2 [extracellular] + pmet_HMR_0519 [cytosol] → 1-acylglycerol-3P-15-tetra [cytosol] + CoA [cytosol]
   Genes: GPAM

185. (No2) (HMR_0519No2)
   0.0030259 prot_Q53EU6 [extracellular] + pmet_HMR_0519 [cytosol] → 1-acylglycerol-3P-15-tetra [cytosol] + CoA [cytosol]
   Genes: GPAT3

186. (No3) (HMR_0519No3)
   0.0030259 prot_Q86UL3 [extracellular] + pmet_HMR_0519 [cytosol] → 1-acylglycerol-3P-15-tetra [cytosol] + CoA [cytosol]
   Genes: GPAT4

187. (No4) (HMR_0519No4)
   0.0030259 prot_Q6NUI2 [extracellular] + pmet_HMR_0519 [cytosol] → 1-acylglycerol-3P-15-tetra [cytosol] + CoA [cytosol]
   Genes: GPAT2

188. (arm) (arm_HMR_0520)
   hexacosanoyl-CoA + sn-glycerol-3-phosphate → pmet_HMR_0520  (cytosol)
   Genes: GPAM or GPAT3 or GPAT4 or GPAT2

189. (No1) (HMR_0520No1)
   0.0030259 prot_Q9HCL2 [extracellular] + pmet_HMR_0520 [cytosol] → 1-acylglycerol-3P-hexacosa [cytosol] + CoA [cytosol]
   Genes: GPAM

190. (No2) (HMR_0520No2)
   0.0030259 prot_Q53EU6 [extracellular] + pmet_HMR_0520 [cytosol] → 1-acylglycerol-3P-hexacosa [cytosol] + CoA [cytosol]
   Genes: GPAT3

191. (No3) (HMR_0520No3)
   0.0030259 prot_Q86UL3 [extracellular] + pmet_HMR_0520 [cytosol] → 1-acylglycerol-3P-hexacosa [cytosol] + CoA [cytosol]
   Genes: GPAT4

192. (No4) (HMR_0520No4)
   0.0030259 prot_Q6NUI2 [extracellular] + pmet_HMR_0520 [cytosol] → 1-acylglycerol-3P-hexacosa [cytosol] + CoA [cytosol]
   Genes: GPAT2

193. (arm) (arm_HMR_0521)
   hexacosenoyl-CoA + sn-glycerol-3-phosphate → pmet_HMR_0521  (cytosol)
   Genes: GPAM or GPAT3 or GPAT4 or GPAT2

194. (No1) (HMR_0521No1)
   0.0030259 prot_Q9HCL2 [extracellular] + pmet_HMR_0521 [cytosol] → 1-acylglycerol-3P-hexecose [cytosol] + CoA [cytosol]
   Genes: GPAM

195. (No2) (HMR_0521No2)
   0.0030259 prot_Q53EU6 [extracellular] + pmet_HMR_0521 [cytosol] → 1-acylglycerol-3P-hexecose [cytosol] + CoA [cytosol]
   Genes: GPAT3

196. (No3) (HMR_0521No3)
   0.0030259 prot_Q86UL3 [extracellular] + pmet_HMR_0521 [cytosol] → 1-acylglycerol-3P-hexecose [cytosol] + CoA [cytosol]
   Genes: GPAT4

197. (No4) (HMR_0521No4)
   0.0030259 prot_Q6NUI2 [extracellular] + pmet_HMR_0521 [cytosol] → 1-acylglycerol-3P-hexecose [cytosol] + CoA [cytosol]
   Genes: GPAT2

198. (arm) (arm_HMR_0522)
   linolenoyl-CoA + sn-glycerol-3-phosphate → pmet_HMR_0522  (cytosol)
   Genes: GPAM or GPAT3 or GPAT4 or GPAT2

199. (No1) (HMR_0522No1)
   0.0030259 prot_Q9HCL2 [extracellular] + pmet_HMR_0522 [cytosol] → 1-acylglycerol-3P-linolen [cytosol] + CoA [cytosol]
   Genes: GPAM

200. (No2) (HMR_0522No2)
   0.0030259 prot_Q53EU6 [extracellular] + pmet_HMR_0522 [cytosol] → 1-acylglycerol-3P-linolen [cytosol] + CoA [cytosol]
   Genes: GPAT3

201. (No3) (HMR_0522No3)
   0.0030259 prot_Q86UL3 [extracellular] + pmet_HMR_0522 [cytosol] → 1-acylglycerol-3P-linolen [cytosol] + CoA [cytosol]
   Genes: GPAT4

202. (No4) (HMR_0522No4)
   0.0030259 prot_Q6NUI2 [extracellular] + pmet_HMR_0522 [cytosol] → 1-acylglycerol-3P-linolen [cytosol] + CoA [cytosol]
   Genes: GPAT2

203. (arm) (arm_HMR_0523)
   (6Z,9Z,12Z,15Z)-octadecatetraenoyl-CoA + sn-glycerol-3-phosphate → pmet_HMR_0523  (cytosol)
   Genes: GPAM or GPAT3 or GPAT4 or GPAT2

204. (No1) (HMR_0523No1)
   0.0030259 prot_Q9HCL2 [extracellular] + pmet_HMR_0523 [cytosol] → 1-acylglycerol-3P-6,9,12,15-octa [cytosol] + CoA [cytosol]
   Genes: GPAM

205. (No2) (HMR_0523No2)
   0.0030259 prot_Q53EU6 [extracellular] + pmet_HMR_0523 [cytosol] → 1-acylglycerol-3P-6,9,12,15-octa [cytosol] + CoA [cytosol]
   Genes: GPAT3

206. (No3) (HMR_0523No3)
   0.0030259 prot_Q86UL3 [extracellular] + pmet_HMR_0523 [cytosol] → 1-acylglycerol-3P-6,9,12,15-octa [cytosol] + CoA [cytosol]
   Genes: GPAT4

207. (No4) (HMR_0523No4)
   0.0030259 prot_Q6NUI2 [extracellular] + pmet_HMR_0523 [cytosol] → 1-acylglycerol-3P-6,9,12,15-octa [cytosol] + CoA [cytosol]
   Genes: GPAT2

208. (arm) (arm_HMR_0524)
   (8Z,11Z,14Z,17Z)-eicosatetraenoyl-CoA + sn-glycerol-3-phosphate → pmet_HMR_0524  (cytosol)
   Genes: GPAM or GPAT3 or GPAT4 or GPAT2